378_genome (pavan-kumar-s/community_modelling): 2'-deoxy-alpha-D-ribose 1-phosphate degradation
Organism: an organism or community that the file does not name
3 reactions and 1 gene.

1. D-Ribose 1,5-phosphomutase, EC 5.4.2.2, 2.7.5.1
   Ribose 1-phosphate ⇌ ribose-5-phosphate  (cytosol)
   Genes: NODE_1_2227011_2228522

2. 2-Deoxy-D-ribose 1-phosphate 1,5-phosphomutase, EC 5.4.2.7, 2.7.5.6
   deoxyribose-1-phosphate ⇌ deoxyribose-5-phosphate  (cytosol)

3. D-Ribose 1,5-phosphomutase, EC 5.4.2.2, 2.7.5.1
   Ribose 1-phosphate ⇌ alpha-D-Ribose 5-phosphate  (cytosol)
   Genes: NODE_1_2227011_2228522